universal_model_io (krotlkpt/D_glgC_FBA): Fatty acid biosynthesis (part 2 of 4)
Organism: an organism or community that the file does not name
580 reactions.
The model file names no subsystems; reactions are grouped by the subsystem or pathway that their identifiers have in BiGG, VMH, KEGG or MetaCyc, so a group may be only a fragment of its pathway.

141. Phospholipase D (22:6(4Z,7Z,10Z,13Z,16Z,19Z)/16:0) (phosphatidylethanolamine)
   H2O + Phosphatidylethanolamine(22:6(4Z,7Z,10Z,13Z,16Z,19Z)/16:0) -> Ethanolamine + H+ + 1-4,7,10,13,16,19-docosahexaenoyl-2-hexadecanoyl-sn-glycerol-3-phosphate  (cytosol)

142. Phospholipase D (22:6(4Z,7Z,10Z,13Z,16Z,19Z)/18:0) (phosphatidylethanolamine)
   H2O + Phosphatidylethanolamine(22:6(4Z,7Z,10Z,13Z,16Z,19Z)/18:0) -> Ethanolamine + H+ + 1-4,7,10,13,16,19-docosahexaenoyl-2-octadecanoyl-sn-glycerol-3-phosphate  (cytosol)

143. Phospholipase D (16:1(9Z)/18:2(9Z,12Z)) (phosphatidylethanolamine)
   H2O + Phosphatidylethanolamine(16:1(9Z)/18:2(9Z,12Z)) -> Ethanolamine + H+ + 1-9-hexadecenoyl-2-9,12-octadecadienoyl-sn-glycerol-3-phosphate  (cytosol)

144. Phospholipase D (18:0/18:2(9Z,12Z)) (phosphatidylethanolamine)
   H2O + Phosphatidylethanolamine(18:0/18:2(9Z,12Z)) -> Ethanolamine + H+ + 1-octadecanoyl-2-9,12-octadecadienoyl-sn-glycerol-3-phosphate  (cytosol)

145. Phospholipase D (18:2(9Z,12Z)/14:0) (phosphatidylethanolamine)
   H2O + Phosphatidylethanolamine(18:2(9Z,12Z)/14:0) -> Ethanolamine + H+ + 1-9,12-octadecadienoyl-2-tetradecanoyl-sn-glycerol-3-phosphate  (cytosol)

146. Phospholipase D (18:2(9Z,12Z)/16:0) (phosphatidylethanolamine)
   H2O + Phosphatidylethanolamine(18:2(9Z,12Z)/16:0) -> Ethanolamine + H+ + 1-9,12-octadecadienoyl-2-hexadecanoyl-sn-glycerol-3-phosphate  (cytosol)

147. Phospholipase D (18:2(9Z,12Z)/18:0) (phosphatidylethanolamine)
   H2O + Phosphatidylethanolamine(18:2(9Z,12Z)/18:0) -> Ethanolamine + H+ + 1-9,12-octadecadienoyl-2-octadecanoyl-sn-glycerol-3-phosphate  (cytosol)

148. Phospholipase D (18:2(9Z,12Z)/18:1(9Z)) (phosphatidylethanolamine)
   H2O + Phosphatidylethanolamine(18:2(9Z,12Z)/18:1(9Z)) -> Ethanolamine + H+ + 1-9,12-octadecadienoyl-2-9-octadecenoyl-sn-glycerol-3-phosphate  (cytosol)

149. Phospholipase D (18:1(9Z)/18:2(9Z,12Z)) (phosphatidylethanolamine)
   H2O + Phosphatidylethanolamine(18:1(9Z)/18:2(9Z,12Z)) -> Ethanolamine + H+ + 1-9-octadecenoyl-2-9,12-octadecadienoyl-sn-glycerol-3-phosphate  (cytosol)

150. Phospholipase D (18:2(9Z,12Z)/20:5(5Z,8Z,11Z,14Z,17Z)) (phosphatidylethanolamine)
   H2O + Phosphatidylethanolamine(18:2(9Z,12Z)/20:5(5Z,8Z,11Z,14Z,17Z)) -> Ethanolamine + H+ + 1-9,12-octadecadienoyl-2-5,8,11,14,17-eicosapentaenoyl-sn-glycerol-3-phosphate  (cytosol)

151. Phospholipase D (20:5(5Z,8Z,11Z,14Z,17Z)/18:2(9Z,12Z)) (phosphatidylethanolamine)
   H2O + Phosphatidylethanolamine(20:5(5Z,8Z,11Z,14Z,17Z)/18:2(9Z,12Z)) -> Ethanolamine + H+ + 1-5,8,11,14,17-eicosapentaenoyl-2-9,12-octadecadienoyl-sn-glycerol-3-phosphate  (cytosol)

152. Phospholipase D (16:0/18:3(6Z,9Z,12Z)) (phosphatidylethanolamine)
   H2O + Phosphatidylethanolamine(16:0/18:3(6Z,9Z,12Z)) -> Ethanolamine + H+ + 1-hexadecanoyl-2-6,9,12-octadecatrienoyl-sn-glycerol-3-phosphate  (cytosol)

153. Phospholipase D (22:6(4Z,7Z,10Z,13Z,16Z,19Z)/18:3(6Z,9Z,12Z)) (phosphatidylethanolamine)
   H2O + Phosphatidylethanolamine(22:6(4Z,7Z,10Z,13Z,16Z,19Z)/18:3(6Z,9Z,12Z)) -> Ethanolamine + H+ + 1-4,7,10,13,16,19-docosahexaenoyl-2-6,9,12-octadecatrienoyl-sn-glycerol-3-phosphate  (cytosol)

154. Phospholipase D (16:1(9Z)/18:3(9Z,12Z,15Z)) (phosphatidylethanolamine)
   H2O + Phosphatidylethanolamine(16:1(9Z)/18:3(9Z,12Z,15Z)) -> Ethanolamine + H+ + 1-9-hexadecenoyl-2-9,12,15-octadecatrienoyl-sn-glycerol-3-phosphate  (cytosol)

155. Phospholipase D (18:0/18:3(9Z,12Z,15Z)) (phosphatidylethanolamine)
   H2O + Phosphatidylethanolamine(18:0/18:3(9Z,12Z,15Z)) -> Ethanolamine + H+ + 1-octadecanoyl-2-9,12,15-octadecatrienoyl-sn-glycerol-3-phosphate  (cytosol)

156. Phospholipase D (20:5(5Z,8Z,11Z,14Z,17Z)/18:3(9Z,12Z,15Z)) (phosphatidylethanolamine)
   H2O + Phosphatidylethanolamine(20:5(5Z,8Z,11Z,14Z,17Z)/18:3(9Z,12Z,15Z)) -> Ethanolamine + H+ + 1-5,8,11,14,17-eicosapentaenoyl-2-9,12,15-octadecatrienoyl-sn-glycerol-3-phosphate  (cytosol)

157. Phospholipase D (22:6(4Z,7Z,10Z,13Z,16Z,19Z)/18:3(9Z,12Z,15Z)) (phosphatidylethanolamine)
   H2O + Phosphatidylethanolamine(22:6(4Z,7Z,10Z,13Z,16Z,19Z)/18:3(9Z,12Z,15Z)) -> Ethanolamine + H+ + 1-4,7,10,13,16,19-docosahexaenoyl-2-9,12,15-octadecatrienoyl-sn-glycerol-3-phosphate  (cytosol)

158. Phospholipase D (14:0/20:4(5Z,8Z,11Z,14Z)) (phosphatidylethanolamine)
   H2O + Phosphatidylethanolamine(14:0/20:4(5Z,8Z,11Z,14Z)) -> Ethanolamine + H+ + 1-tetradecanoyl-2-5,8,11,14-eicosatetraenoyl-sn-glycerol-3-phosphate  (cytosol)

159. Phospholipase D (16:0/20:4(5Z,8Z,11Z,14Z)) (phosphatidylethanolamine)
   H2O + Phosphatidylethanolamine(16:0/20:4(5Z,8Z,11Z,14Z)) -> Ethanolamine + H+ + 1-hexadecanoyl-2-5,8,11,14-eicosatetraenoyl-sn-glycerol-3-phosphate  (cytosol)

160. Phospholipase D (16:1(9Z)/20:4(5Z,8Z,11Z,14Z)) (phosphatidylethanolamine)
   H2O + Phosphatidylethanolamine(16:1(9Z)/20:4(5Z,8Z,11Z,14Z)) -> Ethanolamine + H+ + 1-9-hexadecenoyl-2-5,8,11,14-eicosatetraenoyl-sn-glycerol-3-phosphate  (cytosol)

161. Phospholipase D (18:2(9Z,12Z)/20:4(5Z,8Z,11Z,14Z)) (phosphatidylethanolamine)
   H2O + Phosphatidylethanolamine(18:2(9Z,12Z)/20:4(5Z,8Z,11Z,14Z)) -> Ethanolamine + H+ + 1-9,12-octadecadienoyl-2-5,8,11,14-eicosatetraenoyl-sn-glycerol-3-phosphate  (cytosol)

162. Phospholipase D (20:5(5Z,8Z,11Z,14Z,17Z)/20:4(5Z,8Z,11Z,14Z)) (phosphatidylethanolamine)
   H2O + Phosphatidylethanolamine(20:5(5Z,8Z,11Z,14Z,17Z)/20:4(5Z,8Z,11Z,14Z)) -> Ethanolamine + H+ + 1-5,8,11,14,17-eicosapentaenoyl-2-5,8,11,14-eicosatetraenoyl-sn-glycerol-3-phosphate  (cytosol)

163. Phospholipase A2 (14:0/14:0) (phosphatidylcholine)
   H2O + Phosphatidylcholine(14:0/14:0) -> 1-14:0-2-lysophosphatidylcholine + H+ + Tetradecanoate (n-C14:0)  (cytosol)

164. Phospholipase A2 (14:0/16:1(9Z)) (phosphatidylcholine)
   H2O + Phosphatidylcholine(14:0/16:1(9Z)) -> 1-14:0-2-lysophosphatidylcholine + H+ + Hexadecenoate (n-C16:1)  (cytosol)

165. Phospholipase A2 (16:0/16:0) (phosphatidylcholine)
   H2O + Phosphatidylcholine(16:0/16:0) -> 1-16:0-2-lysophosphatidylcholine + H+ + Hexadecanoate (n-C16:0)  (cytosol)

166. Phospholipase A2 (16:0/16:1(9Z)) (phosphatidylcholine)
   H2O + Phosphatidylcholine(16:0/16:1(9Z)) -> 1-16:0-2-lysophosphatidylcholine + H+ + Hexadecenoate (n-C16:1)  (cytosol)

167. Phospholipase A2 (16:0/18:0) (phosphatidylcholine)
   H2O + Phosphatidylcholine(16:0/18:0) -> 1-16:0-2-lysophosphatidylcholine + H+ + Octadecanoate (n-C18:0)  (cytosol)

168. Phospholipase A2 (16:1(9Z)/16:0) (phosphatidylcholine)
   H2O + Phosphatidylcholine(16:1(9Z)/16:0) -> 1-16:1(9Z)-2-lysophosphatidylcholine + H+ + Hexadecanoate (n-C16:0)  (cytosol)

169. Phospholipase A2 (18:0/14:0) (phosphatidylcholine)
   H2O + Phosphatidylcholine(18:0/14:0) -> 1-18:0-2-lysophosphatidylcholine + H+ + Tetradecanoate (n-C14:0)  (cytosol)

170. Phospholipase A2 (18:0/22:6(4Z,7Z,10Z,13Z,16Z,19Z)) (phosphatidylcholine)
   H2O + Phosphatidylcholine(18:0/22:6(4Z,7Z,10Z,13Z,16Z,19Z)) -> 1-18:0-2-lysophosphatidylcholine + Cervonic acid, C22:6 n-3 + H+  (cytosol)

171. Phospholipase A2 (18:1(9Z)/14:0) (phosphatidylcholine)
   H2O + Phosphatidylcholine(18:1(9Z)/14:0) -> 1-18:1(9Z)-2-lysophosphatidylcholine + H+ + Tetradecanoate (n-C14:0)  (cytosol)

172. Phospholipase A2 (18:1(9Z)/16:0) (phosphatidylcholine)
   H2O + Phosphatidylcholine(18:1(9Z)/16:0) -> 1-18:1(9Z)-2-lysophosphatidylcholine + H+ + Hexadecanoate (n-C16:0)  (cytosol)

173. Phospholipase A2 (18:1(9Z)/16:1(9Z)) (phosphatidylcholine)
   H2O + Phosphatidylcholine(18:1(9Z)/16:1(9Z)) -> 1-18:1(9Z)-2-lysophosphatidylcholine + H+ + Hexadecenoate (n-C16:1)  (cytosol)

174. Phospholipase A2 (18:1(9Z)/18:0) (phosphatidylcholine)
   H2O + Phosphatidylcholine(18:1(9Z)/18:0) -> 1-18:1(9Z)-2-lysophosphatidylcholine + H+ + Octadecanoate (n-C18:0)  (cytosol)

175. Phospholipase A2 (18:1(9Z)/18:1(9Z)) (phosphatidylcholine)
   H2O + Phosphatidylcholine(18:1(9Z)/18:1(9Z)) -> 1-18:1(9Z)-2-lysophosphatidylcholine + H+ + Octadecenoate (n-C18:1)  (cytosol)

176. Phospholipase A2 (20:5(5Z,8Z,11Z,14Z,17Z)/14:0) (phosphatidylcholine)
   H2O + Phosphatidylcholine(20:5(5Z,8Z,11Z,14Z,17Z)/14:0) -> 1-20:5(5Z,8Z,11Z,14Z,17Z)-2-lysophosphatidylcholine + H+ + Tetradecanoate (n-C14:0)  (cytosol)

177. Phospholipase A2 (20:5(5Z,8Z,11Z,14Z,17Z)/16:0) (phosphatidylcholine)
   H2O + Phosphatidylcholine(20:5(5Z,8Z,11Z,14Z,17Z)/16:0) -> 1-20:5(5Z,8Z,11Z,14Z,17Z)-2-lysophosphatidylcholine + H+ + Hexadecanoate (n-C16:0)  (cytosol)

178. Phospholipase A2 (22:6(4Z,7Z,10Z,13Z,16Z,19Z)/16:0) (phosphatidylcholine)
   H2O + Phosphatidylcholine(22:6(4Z,7Z,10Z,13Z,16Z,19Z)/16:0) -> 1-22:6(4Z,7Z,10Z,13Z,16Z,19Z)-2-lysophosphatidylcholine + H+ + Hexadecanoate (n-C16:0)  (cytosol)

179. Phospholipase A2 (22:6(4Z,7Z,10Z,13Z,16Z,19Z)/18:1(9Z)) (phosphatidylcholine)
   H2O + Phosphatidylcholine(22:6(4Z,7Z,10Z,13Z,16Z,19Z)/18:1(9Z)) -> 1-22:6(4Z,7Z,10Z,13Z,16Z,19Z)-2-lysophosphatidylcholine + H+ + Octadecenoate (n-C18:1)  (cytosol)

180. Phospholipase A2 (14:0/18:2(9Z,12Z)) (phosphatidylcholine)
   H2O + Phosphatidylcholine(14:0/18:2(9Z,12Z)) -> 1-14:0-2-lysophosphatidylcholine + H+ + Linoleic acid (all cis C18:2) n-6  (cytosol)

181. Phospholipase A2 (18:2(9Z,12Z)/16:1(9Z)) (phosphatidylcholine)
   H2O + Phosphatidylcholine(18:2(9Z,12Z)/16:1(9Z)) -> 1-18:2(9Z,12Z)-2-lysophosphatidylcholine + H+ + Hexadecenoate (n-C16:1)  (cytosol)

182. Phospholipase A2 (18:2(9Z,12Z)/18:1(9Z)) (phosphatidylcholine)
   H2O + Phosphatidylcholine(18:2(9Z,12Z)/18:1(9Z)) -> 1-18:2(9Z,12Z)-2-lysophosphatidylcholine + H+ + Octadecenoate (n-C18:1)  (cytosol)

183. Phospholipase A2 (18:2(9Z,12Z)/18:2(9Z,12Z) (phosphatidylcholine)
   H2O + Phosphatidylcholine(18:2(9Z,12Z)/18:2(9Z,12Z)) -> 1-18:2(9Z,12Z)-2-lysophosphatidylcholine + H+ + Linoleic acid (all cis C18:2) n-6  (cytosol)

184. Phospholipase A2 (20:5(5Z,8Z,11Z,14Z,17Z)/18:2(9Z,12Z)) (phosphatidylcholine)
   H2O + Phosphatidylcholine(20:5(5Z,8Z,11Z,14Z,17Z)/18:2(9Z,12Z)) -> 1-20:5(5Z,8Z,11Z,14Z,17Z)-2-lysophosphatidylcholine + H+ + Linoleic acid (all cis C18:2) n-6  (cytosol)

185. Phospholipase A2 (16:0/18:3(9Z,12Z,15Z)) (phosphatidylcholine)
   H2O + Phosphatidylcholine(16:0/18:3(9Z,12Z,15Z)) -> 1-16:0-2-lysophosphatidylcholine + H+ + Alpha-Linolenic acid, C18:3, n-3  (cytosol)

186. Phospholipase A2 (16:1(9Z)/18:3(9Z,12Z,15Z)) (phosphatidylcholine)
   H2O + Phosphatidylcholine(16:1(9Z)/18:3(9Z,12Z,15Z)) -> 1-16:1(9Z)-2-lysophosphatidylcholine + H+ + Alpha-Linolenic acid, C18:3, n-3  (cytosol)

187. Phospholipase A2 (18:0/18:3(9Z,12Z,15Z)) (phosphatidylcholine)
   H2O + Phosphatidylcholine(18:0/18:3(9Z,12Z,15Z)) -> 1-18:0-2-lysophosphatidylcholine + H+ + Alpha-Linolenic acid, C18:3, n-3  (cytosol)

188. Phospholipase A2 (22:6(4Z,7Z,10Z,13Z,16Z,19Z)/18:3(9Z,12Z,15Z)) (phosphatidylcholine)
   H2O + Phosphatidylcholine(22:6(4Z,7Z,10Z,13Z,16Z,19Z)/18:3(9Z,12Z,15Z)) -> 1-22:6(4Z,7Z,10Z,13Z,16Z,19Z)-2-lysophosphatidylcholine + H+ + Alpha-Linolenic acid, C18:3, n-3  (cytosol)

189. Phospholipase A2 (18:0/20:4(5Z,8Z,11Z,14Z)) (phosphatidylcholine)
   H2O + Phosphatidylcholine(18:0/20:4(5Z,8Z,11Z,14Z)) -> 1-18:0-2-lysophosphatidylcholine + Arachidonic acid + H+  (cytosol)

190. Phospholipase A2 (18:2(9Z,12Z)/20:4(5Z,8Z,11Z,14Z)) (phosphatidylcholine)
   H2O + Phosphatidylcholine(18:2(9Z,12Z)/20:4(5Z,8Z,11Z,14Z)) -> 1-18:2(9Z,12Z)-2-lysophosphatidylcholine + Arachidonic acid + H+  (cytosol)

191. Phospholipase A2 (22:6(4Z,7Z,10Z,13Z,16Z,19Z)/20:4(5Z,8Z,11Z,14Z)) (phosphatidylcholine)
   H2O + Phosphatidylcholine(22:6(4Z,7Z,10Z,13Z,16Z,19Z)/20:4(5Z,8Z,11Z,14Z)) -> 1-22:6(4Z,7Z,10Z,13Z,16Z,19Z)-2-lysophosphatidylcholine + Arachidonic acid + H+  (cytosol)

192. Phospholipase A2 (14:0/14:0) (phosphatidylethanolamine)
   H2O + Phosphatidylethanolamine (ditetradecanoyl, n-C14:0) -> 1-Acyl-sn-glycero-3-phosphoethanolamine (n-C14:0) + H+ + Tetradecanoate (n-C14:0)  (cytosol)

193. Phospholipase A2 (14:0/16:0) (phosphatidylethanolamine)
   H2O + Phosphatidylethanolamine(14:0/16:0) -> 1-Acyl-sn-glycero-3-phosphoethanolamine (n-C14:0) + H+ + Hexadecanoate (n-C16:0)  (cytosol)

194. Phospholipase A2 (14:0/18:1(9Z)) (phosphatidylethanolamine)
   H2O + Phosphatidylethanolamine(14:0/18:1(9Z)) -> 1-Acyl-sn-glycero-3-phosphoethanolamine (n-C14:0) + H+ + Octadecenoate (n-C18:1)  (cytosol)

195. Phospholipase A2 (14:0/22:6(4Z,7Z,10Z,13Z,16Z,19Z)) (phosphatidylethanolamine)
   H2O + Phosphatidylethanolamine(14:0/22:6(4Z,7Z,10Z,13Z,16Z,19Z)) -> 1-Acyl-sn-glycero-3-phosphoethanolamine (n-C14:0) + Cervonic acid, C22:6 n-3 + H+  (cytosol)

196. Phospholipase A2 (16:0/16:1(9Z)) (phosphatidylethanolamine)
   H2O + Phosphatidylethanolamine(16:0/16:1(9Z)) -> 1-Acyl-sn-glycero-3-phosphoethanolamine (n-C16:0) + H+ + Hexadecenoate (n-C16:1)  (cytosol)

197. Phospholipase A2 (16:0/18:1(9Z)) (phosphatidylethanolamine)
   H2O + Phosphatidylethanolamine(16:0/18:1(9Z)) -> 1-Acyl-sn-glycero-3-phosphoethanolamine (n-C16:0) + H+ + Octadecenoate (n-C18:1)  (cytosol)

198. Phospholipase A2 (16:0/20:5(5Z,8Z,11Z,14Z,17Z)) (phosphatidylethanolamine)
   H2O + Phosphatidylethanolamine(16:0/20:5(5Z,8Z,11Z,14Z,17Z)) -> 1-Acyl-sn-glycero-3-phosphoethanolamine (n-C16:0) + H+ + Timnodonic acid C20:5, n-3  (cytosol)

199. Phospholipase A2 (16:1(9Z)/14:0) (phosphatidylethanolamine)
   H2O + Phosphatidylethanolamine(16:1(9Z)/14:0) -> 1-Acyl-sn-glycero-3-phosphoethanolamine (n-C16:1) + H+ + Tetradecanoate (n-C14:0)  (cytosol)

200. Phospholipase A2 (16:1(9Z)/16:0) (phosphatidylethanolamine)
   H2O + Phosphatidylethanolamine(16:1(9Z)/16:0) -> 1-Acyl-sn-glycero-3-phosphoethanolamine (n-C16:1) + H+ + Hexadecanoate (n-C16:0)  (cytosol)

201. Phospholipase A2 (16:1(9Z)/18:0) (phosphatidylethanolamine)
   H2O + Phosphatidylethanolamine(16:1(9Z)/18:0) -> 1-Acyl-sn-glycero-3-phosphoethanolamine (n-C16:1) + H+ + Octadecanoate (n-C18:0)  (cytosol)

202. Phospholipase A2 (16:1(9Z)/20:5(5Z,8Z,11Z,14Z,17Z)) (phosphatidylethanolamine)
   H2O + Phosphatidylethanolamine(16:1(9Z)/20:5(5Z,8Z,11Z,14Z,17Z)) -> 1-Acyl-sn-glycero-3-phosphoethanolamine (n-C16:1) + H+ + Timnodonic acid C20:5, n-3  (cytosol)

203. Phospholipase A2 (18:0/14:0) (phosphatidylethanolamine)
   H2O + Phosphatidylethanolamine(18:0/14:0) -> 1-Acyl-sn-glycero-3-phosphoethanolamine (n-C18:0) + H+ + Tetradecanoate (n-C14:0)  (cytosol)

204. Phospholipase A2 (18:0/16:0) (phosphatidylethanolamine)
   H2O + Phosphatidylethanolamine(18:0/16:0) -> 1-Acyl-sn-glycero-3-phosphoethanolamine (n-C18:0) + H+ + Hexadecanoate (n-C16:0)  (cytosol)

205. Phospholipase A2 (18:0/18:0) (phosphatidylethanolamine)
   H2O + Phosphatidylethanolamine (dioctadecanoyl, n-C18:0) -> 1-Acyl-sn-glycero-3-phosphoethanolamine (n-C18:0) + H+ + Octadecanoate (n-C18:0)  (cytosol)

206. Phospholipase A2 (18:0/22:6(4Z,7Z,10Z,13Z,16Z,19Z)) (phosphatidylethanolamine)
   H2O + Phosphatidylethanolamine(18:0/22:6(4Z,7Z,10Z,13Z,16Z,19Z)) -> 1-Acyl-sn-glycero-3-phosphoethanolamine (n-C18:0) + Cervonic acid, C22:6 n-3 + H+  (cytosol)

207. Phospholipase A2 (18:1(9Z)/16:1(9Z)) (phosphatidylethanolamine)
   H2O + Phosphatidylethanolamine(18:1(9Z)/16:1(9Z)) -> 1-Acyl-sn-glycero-3-phosphoethanolamine (n-C18:1) + H+ + Hexadecenoate (n-C16:1)  (cytosol)

208. Phospholipase A2 (20:5(5Z,8Z,11Z,14Z,17Z)/14:0) (phosphatidylethanolamine)
   H2O + Phosphatidylethanolamine(20:5(5Z,8Z,11Z,14Z,17Z)/14:0) -> 1-20:5(5Z,8Z,11Z,14Z,17Z)-2-lysophosphatidylethanolamine + H+ + Tetradecanoate (n-C14:0)  (cytosol)

209. Phospholipase A2 (20:5(5Z,8Z,11Z,14Z,17Z)/16:0) (phosphatidylethanolamine)
   H2O + Phosphatidylethanolamine(20:5(5Z,8Z,11Z,14Z,17Z)/16:0) -> 1-20:5(5Z,8Z,11Z,14Z,17Z)-2-lysophosphatidylethanolamine + H+ + Hexadecanoate (n-C16:0)  (cytosol)

210. Phospholipase A2 (20:5(5Z,8Z,11Z,14Z,17Z)/18:0) (phosphatidylethanolamine)
   H2O + Phosphatidylethanolamine(20:5(5Z,8Z,11Z,14Z,17Z)/18:0) -> 1-20:5(5Z,8Z,11Z,14Z,17Z)-2-lysophosphatidylethanolamine + H+ + Octadecanoate (n-C18:0)  (cytosol)

211. Phospholipase A2 (20:5(5Z,8Z,11Z,14Z,17Z)/22:6(4Z,7Z,10Z,13Z,16Z,19Z)) (phosphatidylethanolamine)
   H2O + Phosphatidylethanolamine(20:5(5Z,8Z,11Z,14Z,17Z)/22:6(4Z,7Z,10Z,13Z,16Z,19Z)) -> 1-20:5(5Z,8Z,11Z,14Z,17Z)-2-lysophosphatidylethanolamine + Cervonic acid, C22:6 n-3 + H+  (cytosol)

212. Phospholipase A2 (22:6(4Z,7Z,10Z,13Z,16Z,19Z)/16:0) (phosphatidylethanolamine)
   H2O + Phosphatidylethanolamine(22:6(4Z,7Z,10Z,13Z,16Z,19Z)/16:0) -> 1-22:6(4Z,7Z,10Z,13Z,16Z,19Z)-2-lysophosphatidylethanolamine + H+ + Hexadecanoate (n-C16:0)  (cytosol)

213. Phospholipase A2 (22:6(4Z,7Z,10Z,13Z,16Z,19Z)/16:1(9Z)) (phosphatidylethanolamine)
   H2O + Phosphatidylethanolamine(22:6(4Z,7Z,10Z,13Z,16Z,19Z)/16:1(9Z)) -> 1-22:6(4Z,7Z,10Z,13Z,16Z,19Z)-2-lysophosphatidylethanolamine + H+ + Hexadecenoate (n-C16:1)  (cytosol)

214. Phospholipase A2 (22:6(4Z,7Z,10Z,13Z,16Z,19Z)/18:1(9Z)) (phosphatidylethanolamine)
   H2O + Phosphatidylethanolamine(22:6(4Z,7Z,10Z,13Z,16Z,19Z)/18:1(9Z)) -> 1-22:6(4Z,7Z,10Z,13Z,16Z,19Z)-2-lysophosphatidylethanolamine + H+ + Octadecenoate (n-C18:1)  (cytosol)

215. Phospholipase A2 (22:6(4Z,7Z,10Z,13Z,16Z,19Z)/22:6(4Z,7Z,10Z,13Z,16Z,19Z)) (phosphatidylethanolamine)
   H2O + Phosphatidylethanolamine(22:6(4Z,7Z,10Z,13Z,16Z,19Z)/22:6(4Z,7Z,10Z,13Z,16Z,19Z)) -> 1-22:6(4Z,7Z,10Z,13Z,16Z,19Z)-2-lysophosphatidylethanolamine + Cervonic acid, C22:6 n-3 + H+  (cytosol)

216. Phospholipase A2 (16:1(9Z)/18:2(9Z,12Z)) (phosphatidylethanolamine)
   H2O + Phosphatidylethanolamine(16:1(9Z)/18:2(9Z,12Z)) -> 1-Acyl-sn-glycero-3-phosphoethanolamine (n-C16:1) + H+ + Linoleic acid (all cis C18:2) n-6  (cytosol)

217. Phospholipase A2 (18:0/18:2(9Z,12Z)) (phosphatidylethanolamine)
   H2O + Phosphatidylethanolamine(18:0/18:2(9Z,12Z)) -> 1-Acyl-sn-glycero-3-phosphoethanolamine (n-C18:0) + H+ + Linoleic acid (all cis C18:2) n-6  (cytosol)

218. Phospholipase A2 (18:2(9Z,12Z)/14:0) (phosphatidylethanolamine)
   H2O + Phosphatidylethanolamine(18:2(9Z,12Z)/14:0) -> 1-18:2(9Z,12Z)-2-lysophosphatidylethanolamine + H+ + Tetradecanoate (n-C14:0)  (cytosol)

219. Phospholipase A2 (18:2(9Z,12Z)/18:0) (phosphatidylethanolamine)
   H2O + Phosphatidylethanolamine(18:2(9Z,12Z)/18:0) -> 1-18:2(9Z,12Z)-2-lysophosphatidylethanolamine + H+ + Octadecanoate (n-C18:0)  (cytosol)

220. Phospholipase A2 (18:2(9Z,12Z)/18:2(9Z,12Z)) (phosphatidylethanolamine)
   H2O + Phosphatidylethanolamine(18:2(9Z,12Z)/18:2(9Z,12Z)) -> 1-18:2(9Z,12Z)-2-lysophosphatidylethanolamine + H+ + Linoleic acid (all cis C18:2) n-6  (cytosol)

221. Phospholipase A2 (18:1(9Z)/18:2(9Z,12Z)) (phosphatidylethanolamine)
   H2O + Phosphatidylethanolamine(18:1(9Z)/18:2(9Z,12Z)) -> 1-Acyl-sn-glycero-3-phosphoethanolamine (n-C18:1) + H+ + Linoleic acid (all cis C18:2) n-6  (cytosol)

222. Phospholipase A2 (18:2(9Z,12Z)/20:5(5Z,8Z,11Z,14Z,17Z)) (phosphatidylethanolamine)
   H2O + Phosphatidylethanolamine(18:2(9Z,12Z)/20:5(5Z,8Z,11Z,14Z,17Z)) -> 1-18:2(9Z,12Z)-2-lysophosphatidylethanolamine + H+ + Timnodonic acid C20:5, n-3  (cytosol)

223. Phospholipase A2 (18:1(9Z)/18:3(6Z,9Z,12Z)) (phosphatidylethanolamine)
   H2O + Phosphatidylethanolamine(18:1(9Z)/18:3(6Z,9Z,12Z)) -> 1-Acyl-sn-glycero-3-phosphoethanolamine (n-C18:1) + H+ + Gamma-linolenic acid  (cytosol)

224. Phospholipase A2 (20:5(5Z,8Z,11Z,14Z,17Z)/18:3(6Z,9Z,12Z)) (phosphatidylethanolamine)
   H2O + Phosphatidylethanolamine(20:5(5Z,8Z,11Z,14Z,17Z)/18:3(6Z,9Z,12Z)) -> 1-20:5(5Z,8Z,11Z,14Z,17Z)-2-lysophosphatidylethanolamine + H+ + Gamma-linolenic acid  (cytosol)

225. Phospholipase A2 (22:6(4Z,7Z,10Z,13Z,16Z,19Z)/18:3(6Z,9Z,12Z)) (phosphatidylethanolamine)
   H2O + Phosphatidylethanolamine(22:6(4Z,7Z,10Z,13Z,16Z,19Z)/18:3(6Z,9Z,12Z)) -> 1-22:6(4Z,7Z,10Z,13Z,16Z,19Z)-2-lysophosphatidylethanolamine + H+ + Gamma-linolenic acid  (cytosol)

226. Phospholipase A2 (16:0/18:3(9Z,12Z,15Z)) (phosphatidylethanolamine)
   H2O + Phosphatidylethanolamine(16:0/18:3(9Z,12Z,15Z)) -> 1-Acyl-sn-glycero-3-phosphoethanolamine (n-C16:0) + H+ + Alpha-Linolenic acid, C18:3, n-3  (cytosol)

227. Phospholipase A2 (16:0/20:4(5Z,8Z,11Z,14Z)) (phosphatidylethanolamine)
   H2O + Phosphatidylethanolamine(16:0/20:4(5Z,8Z,11Z,14Z)) -> 1-Acyl-sn-glycero-3-phosphoethanolamine (n-C16:0) + Arachidonic acid + H+  (cytosol)

228. Phospholipase A2 (16:1(9Z)/20:4(5Z,8Z,11Z,14Z)) (phosphatidylethanolamine)
   H2O + Phosphatidylethanolamine(16:1(9Z)/20:4(5Z,8Z,11Z,14Z)) -> 1-Acyl-sn-glycero-3-phosphoethanolamine (n-C16:1) + Arachidonic acid + H+  (cytosol)

229. Phospholipase A2 (18:0/20:4(5Z,8Z,11Z,14Z)) (phosphatidylethanolamine)
   H2O + Phosphatidylethanolamine(18:0/20:4(5Z,8Z,11Z,14Z)) -> 1-Acyl-sn-glycero-3-phosphoethanolamine (n-C18:0) + Arachidonic acid + H+  (cytosol)

230. Phospholipase A2 (18:2(9Z,12Z)/20:4(5Z,8Z,11Z,14Z)) (phosphatidylethanolamine)
   H2O + Phosphatidylethanolamine(18:2(9Z,12Z)/20:4(5Z,8Z,11Z,14Z)) -> 1-18:2(9Z,12Z)-2-lysophosphatidylethanolamine + Arachidonic acid + H+  (cytosol)

231. Phospholipase A2 (18:1(9Z)/20:4(5Z,8Z,11Z,14Z)) (phosphatidylethanolamine)
   H2O + Phosphatidylethanolamine(18:1(9Z)/20:4(5Z,8Z,11Z,14Z)) -> 1-Acyl-sn-glycero-3-phosphoethanolamine (n-C18:1) + Arachidonic acid + H+  (cytosol)

232. Phospholipase A2 (20:5(5Z,8Z,11Z,14Z,17Z)/20:4(5Z,8Z,11Z,14Z)) (phosphatidylethanolamine)
   H2O + Phosphatidylethanolamine(20:5(5Z,8Z,11Z,14Z,17Z)/20:4(5Z,8Z,11Z,14Z)) -> 1-20:5(5Z,8Z,11Z,14Z,17Z)-2-lysophosphatidylethanolamine + Arachidonic acid + H+  (cytosol)

233. Phospholipase A2 (22:6(4Z,7Z,10Z,13Z,16Z,19Z)/20:4(5Z,8Z,11Z,14Z)) (phosphatidylethanolamine)
   H2O + Phosphatidylethanolamine(22:6(4Z,7Z,10Z,13Z,16Z,19Z)/20:4(5Z,8Z,11Z,14Z)) -> 1-22:6(4Z,7Z,10Z,13Z,16Z,19Z)-2-lysophosphatidylethanolamine + Arachidonic acid + H+  (cytosol)

234. Long-chain acyl-CoA synthetase (16:4(6Z,9Z,12Z,15Z))
   ATP C10H12N5O13P3 + CoA + (6Z,9Z,12Z,15Z)-hexadecatetraenoate (C16:4) -> AMP C10H12N5O7P + (6Z,9Z,12Z,15Z)-hexadecatetraenoyl-CoA (C16:4) + Diphosphate  (cytosol)

235. Butyryl-[acyl-carrier protein]:malonyl-[acyl-carrier-protein]C-acyltransferase (decarboxylating)
   Butyryl-ACP (n-C4:0ACP) + H+ + Malonyl-[acyl-carrier protein] -> 3 Oxohexanoyl acyl carrier protein C6H9O2X + Acyl carrier protein + CO2  (mitochondrion)

236. (3R)-3-Hydroxyhexanoyl-[acyl-carrier-protein]:NADP+ oxidoreductase
   3 Oxohexanoyl acyl carrier protein C6H9O2X + H+ + NADPH -> R 3 Hydroxyhexanoyl acp C6H11O2X + NADP+  (mitochondrion)

237. (3R)-3-Hydroxybutanoyl-[acyl-carrier-protein] hydro-lyase
   R 3 Hydroxyhexanoyl acp C6H11O2X -> Trans Hex 2 enoyl acp C6H9OX + H2O  (mitochondrion)

238. Acetyl CoA ACP transacylase, EC 2.3.1.-, 2.3.1.179, 2.3.1.180
   Acyl carrier protein + Acetyl-CoA -> Acetyl-ACP + CoA  (mitochondrion)

239. Fatty acyl ACP synthase  n C80ACP   mitochondrial  lumped reaction
   Acetyl-ACP + 9 H+ + 3 Malonyl-[acyl-carrier protein] + 6 NADPH -> 3 Acyl carrier protein + 3 CO2 + 3 H2O + 6 NADP+ + Octanoyl-ACP (n-C8:0ACP)  (mitochondrion)

240. Fatty acyl ACP synthase  n C100ACP   mitochondrial
   3 H+ + Malonyl-[acyl-carrier protein] + 2 NADPH + Octanoyl-ACP (n-C8:0ACP) -> Acyl carrier protein + CO2 + Decanoyl-ACP (n-C10:0ACP) + H2O + 2 NADP+  (mitochondrion)

241. Fatty acyl ACP synthase  n C120ACP   mitochondrial
   Decanoyl-ACP (n-C10:0ACP) + 3 H+ + Malonyl-[acyl-carrier protein] + 2 NADPH -> Acyl carrier protein + CO2 + Dodecanoyl-ACP (n-C12:0ACP) + H2O + 2 NADP+  (mitochondrion)

242. Fatty acyl ACP synthase  n C140ACP   mitochondrial
   Dodecanoyl-ACP (n-C12:0ACP) + 3 H+ + Malonyl-[acyl-carrier protein] + 2 NADPH -> Acyl carrier protein + CO2 + H2O + Myristoyl-ACP (n-C14:0ACP) + 2 NADP+  (mitochondrion)

243. Fatty acyl ACP synthase  n C160ACP   mitochondrial
   3 H+ + Malonyl-[acyl-carrier protein] + Myristoyl-ACP (n-C14:0ACP) + 2 NADPH -> Acyl carrier protein + CO2 + H2O + 2 NADP+ + Palmitoyl-ACP (n-C16:0ACP)  (mitochondrion)

244. Fatty acyl ACP synthase  n C180ACP   mitochondrial
   3 H+ + Malonyl-[acyl-carrier protein] + 2 NADPH + Palmitoyl-ACP (n-C16:0ACP) -> Acyl carrier protein + CO2 + H2O + 2 NADP+ + Octadecanoyl-ACP (n-C18:0ACP)  (mitochondrion)

245. Fatty acyl ACP synthase  n C181ACP   mitochondrial
   4 H+ + Malonyl-[acyl-carrier protein] + 3 NADPH + O2 + Palmitoyl-ACP (n-C16:0ACP) -> Acyl carrier protein + CO2 + 3 H2O + 3 NADP+ + Cis-octadec-11-enoyl-[acyl-carrier protein] (n-C18:1)  (mitochondrion)

246. Hexadecanoyl-[acyl-carrier-protein]:malonyl-[acyl-carrier-protein]  C-acyltransferase
   H+ + Malonyl-[acyl-carrier protein] + Palmitoyl-ACP (n-C16:0ACP) -> 3 Oxooctadecanoyl acp + Acyl carrier protein + CO2  (mitochondrion)

247. (3R)-3-Hydroxyoctadecanoyl-[acyl-carrier-protein]:NADP+ oxidoreductase
   3 Oxooctadecanoyl acp + H+ + NADPH -> 3R 3 Hydroxyoctadecanoyl acyl carrier protein + NADP+  (mitochondrion)

248. (3R)-3-Hydroxyoctadecanoyl-[acyl-carrier-protein] hydro-lyase
   3R 3 Hydroxyoctadecanoyl acyl carrier protein -> Trans Octadec 2 enoyl acyl carrier protein C18H33OX + H2O  (mitochondrion)

249. Fatty acyl ACP synthase  n C182ACP   mitochondrial
   5 H+ + Malonyl-[acyl-carrier protein] + 4 NADPH + 2 O2 + Palmitoyl-ACP (n-C16:0ACP) -> Acyl carrier protein + CO2 + 5 H2O + 4 NADP+ + Octadecynoyl ACP n C182ACP C29H51N2O8PRS  (mitochondrion)

250. Fatty acyl ACP synthase  n C161ACP   mitochondrial
   4 H+ + Malonyl-[acyl-carrier protein] + Myristoyl-ACP (n-C14:0ACP) + 3 NADPH + O2 -> Acyl carrier protein + CO2 + 3 H2O + Cis-hexadec-9-enoyl-[acyl-carrier protein] (n-C16:1) + 3 NADP+  (mitochondrion)

251. Tetradecanoyl-[acyl-carrier-protein]:malonyl-[acyl-carrier-protein]  C-acyltransferase
   H+ + Malonyl-[acyl-carrier protein] + Myristoyl-ACP (n-C14:0ACP) -> 3-oxohexadecanoyl-acp + Acyl carrier protein + CO2  (mitochondrion)

252. (3R)-3-Hydroxypalmitoyl-[acyl-carrier-protein]:NADP+ oxidoreductase
   3-oxohexadecanoyl-acp + H+ + NADPH -> R-3-hydroxypalmitoyl-acyl-carrierprotein- + NADP+  (mitochondrion)

253. (3R)-3-Hydroxypalmitoyl-[acyl-carrier-protein] hydro-lyase
   R-3-hydroxypalmitoyl-acyl-carrierprotein- -> H2O + Cis-hexadec-9-enoyl-[acyl-carrier protein] (n-C16:1)  (mitochondrion)

254. Fatty acyl ACP synthase  n C141ACP   mitochondrial
   Dodecanoyl-ACP (n-C12:0ACP) + 4 H+ + Malonyl-[acyl-carrier protein] + 3 NADPH + O2 -> Acyl carrier protein + CO2 + 3 H2O + 3 NADP+ + Cis-tetradec-7-enoyl-[acyl-carrier protein] (n-C14:1)  (mitochondrion)

255. Dodecanoyl-[acyl-carrier-protein]:malonyl-[acyl-carrier-protein]  C-acyltransferase
   Dodecanoyl-ACP (n-C12:0ACP) + H+ + Malonyl-[acyl-carrier protein] -> 3 Oxotetradecanoyl acyl carrier protein C14H25O2X + Acyl carrier protein + CO2  (mitochondrion)

256. 3R)-3-Hydroxytetradecanoyl-[acyl-carrier-protein]:NADP+ oxidoreductase
   3 Oxotetradecanoyl acyl carrier protein C14H25O2X + H+ + NADPH -> 3R 3 Hydroxytetradecanoyl acyl carrier protein C14H27O2X + NADP+  (mitochondrion)

257. (3R)-3-Hydroxypalmitoyl-[acyl-carrier-protein] hydro-lyase
   3R 3 Hydroxytetradecanoyl acyl carrier protein C14H27O2X -> H2O + Cis-tetradec-7-enoyl-[acyl-carrier protein] (n-C14:1)  (mitochondrion)

258. 3-oxoacyl-[acyl-carrier-protein] synthase (C4:0 forming)(mitochondrial)
   Acetyl-ACP + H+ + Malonyl-[acyl-carrier protein] -> Acyl carrier protein + Acetoacetyl-ACP + CO2  (mitochondrion)

259. (3R)-3-Hydroxybutanoyl-[acyl-carrier protein]:NADP+ oxidoreductase
   Acetoacetyl-ACP + H+ + NADPH -> 3R 3 Hydroxybutanoyl acyl carrier protein C4H7O2X + NADP+  (mitochondrion)

260. (3R)-3-Hydroxybutanoyl-[acyl-carrier-protein] hydro-lyase
   3R 3 Hydroxybutanoyl acyl carrier protein C4H7O2X -> But 2 enoyl acyl carrier protein C4H5OX + H2O  (mitochondrion)

261. Hexanoyl-[acyl-carrier protein]:malonyl-[acyl-carrier-protein] C-acyltransferase
   H+ + Hexanoyl-ACP (n-C6:0ACP) + Malonyl-[acyl-carrier protein] -> 3-oxooctanoyl-acp + Acyl carrier protein + CO2  (mitochondrion)

262. (3R)-3-Hydroxyoctanoyl-[acyl-carrier-protein]:NADP+ oxidoreductase
   3-oxooctanoyl-acp + H+ + NADPH -> R-3-Hydroxyoctanoyl-acyl-carrier protein + NADP+  (mitochondrion)

263. ((3R)-3-Hydroxybutanoyl-[acyl-carrier-protein] hydro-lyase
   R-3-Hydroxyoctanoyl-acyl-carrier protein -> Trans Oct 2 enoyl acp C8H13OX + H2O  (mitochondrion)

264. Octanoyl-[acyl-carrier protein]:malonyl-[acyl-carrier-protein]   C-acyltransferase (decarboxylating)
   H+ + Malonyl-[acyl-carrier protein] + Octodecanoyl-ACP -> 3 Oxodecanoyl acyl carrier protein C10H17O2X + Acyl carrier protein + CO2  (mitochondrion)

265. (3R)-3-Hydroxydecanoyl-[acyl-carrier-protein]:NADP+ oxidoreductase
   3 Oxodecanoyl acyl carrier protein C10H17O2X + H+ + NADPH -> 3R 3 Hydroxydecanoyl acyl carrier protein C10H19O2X + NADP+  (mitochondrion)

266. (3R)-3-Hydroxybutanoyl-[acyl-carrier-protein] hydro-lyase
   3R 3 Hydroxydecanoyl acyl carrier protein C10H19O2X -> Trans Dec 2 enoyl acyl carrier protein C10H17OX + H2O  (mitochondrion)

267. Decanoyl-[acyl-carrier protein]:malonyl-[acyl-carrier-protein] C-acyltransferase
   Decanoyl acyl carrier protein C10H19OX + H+ + Malonyl-[acyl-carrier protein] -> 3-oxododecanoyl-acp + Acyl carrier protein + CO2  (mitochondrion)

268. 3R)-3-Hydroxydodecanoyl-[acyl-carrier-protein]:NADP+ oxidoreductase
   3-oxododecanoyl-acp + H+ + NADPH -> R 3 Hydroxydodecanoyl acyl carrier protein C12H23O2X + NADP+  (mitochondrion)

269. (3R)-3-Hydroxybutanoyl-[acyl-carrier-protein] hydro-lyase
   R 3 Hydroxydodecanoyl acyl carrier protein C12H23O2X -> Trans Dodec 2 enoyl acyl carrier protein C12H21OX + H2O  (mitochondrion)

270. PCA2
   ATP C10H12N5O13P3 + CoA + 3 H+ + Palmitic acid (Hexadecanoic aicd) C16:0 -> AMP C10H12N5O7P + Palmitoyl-[acp] + Diphosphate  (cytosol)

271. PG160 desaturase  pg C160  pg C161d9
   2 H+ + 2 NADPH + 2 O2 + Phosphatidylglycerol (dihexadecanoyl, n-C16:0) -> 4 H2O + 2 NADP+ + Phosphatidylglycerol (dihexadec-9-enoyl, n-C16:1)  (cytosol)

272. Esterified fatty acid cistrans isomerase  pe161
   Phosphatidylethanolamine (dihexadec-9enoyl, n-C16:1) -> Phosphatidylethanolamine dihexadec 9E enoyl n C161 trans  (compartment p)

273. Esterified fatty acid cistrans isomerase  pg161
   Phosphatidylglycerol (dihexadec-9-enoyl, n-C16:1) -> Phosphatidylglycerol dihexadec 9E enoyl n C161 trans  (compartment p)

274. Esterified fatty acid cistrans isomerase  pg181
   Phosphatidylglycerol (dioctadec-11-enoyl, n-C18:1) -> Phosphatidylglycerol dioctadec 11E enoyl n C181 trans  (compartment p)

275. Myristicoyl CoA desaturase  n C140CoA   n C141CoA, EC 1.14.19.1
   H+ + NADPH + O2 + Tetradecanoyl-CoA (n-C14:0CoA) -> 2 H2O + NADP+ + Tetradecenoyl-CoA (n-C14:1CoA)  (cytosol)

276. Fatty acid  CoA ligase  decanoate   peroxisomal, EC 6.2.1.3
   ATP C10H12N5O13P3 + CoA + Decanoate (n-C10:0) -> AMP C10H12N5O7P + Decanoyl-CoA (n-C10:0CoA) + Diphosphate  (peroxisome)

277. Fatty acid  CoA ligase  dodecanoate   peroxisomal, EC 6.2.1.3
   ATP C10H12N5O13P3 + CoA + Dodecanoate (n-C12:0) -> AMP C10H12N5O7P + Dodecanoyl-CoA (n-C12:0CoA) + Diphosphate  (peroxisome)

278. Fatty acid  CoA ligase  octadecynoate
   ATP C10H12N5O13P3 + CoA + Octadecadienoate n C182 C18H31O2 -> AMP C10H12N5O7P + Octadecynoyl CoA n C182CoA C39H62N7O17P3S + Diphosphate  (cytosol)